Path2Models BMID000000140342: Terpenoid backbone biosynthesis
Organism: Corynebacterium resistens (strain DSM 45100 / JCM 12819 / GTC 2026)
19 reactions and 25 genes.
The model assigns no subsystems; reactions are grouped by the KEGG pathway of their KEGG reaction, so a group may be only a fragment of its pathway. Arrows are two-way because the pipeline did not curate directions.

1. Acetyl-CoA:acetyl-CoA C-acetyltransferase, EC 2.3.1.16, 2.3.1.9
   CoA + acetoacetyl-CoA(4-) <=> 2 acetyl-CoA(4-)  (intracellular)
   Genes: CRES_0563 or CRES_0919 or CRES_1674
   KEGG R00238

2. 1-Deoxy-D-xylulose-5-phosphate pyruvate-lyase (carboxylating), EC 2.2.1.7
   H(+) + pyruvate + D-glyceraldehyde 3-phosphate <=> CO(2) + 1-deoxy-D-xylulose 5-phosphate(2-)  (intracellular)
   Genes: CRES_1169 or MetaCyc_GIVW_1201_MONOMER
   KEGG R05636

3. 1-Deoxy-D-xylulose-5-phosphate isomeroreductase, EC 1.1.1.267
   H(+) + NADPH + 1-deoxy-D-xylulose 5-phosphate(2-) <=> 2-C-methyl-D-erythritol 4-phosphate(2-) + NADP(+)  (intracellular)
   Genes: CRES_1257 or MetaCyc_GIVW_1289_MONOMER
   KEGG R05688

4. CTP: 2-C-Methyl-D-erythritol 4-phosphate cytidylyltransferase, EC 2.7.7.60
   H(+) + diphosphate(3-) + 4-CDP-2-C-methyl-D-erythritol(2-) <=> H(+) + 2-C-methyl-D-erythritol 4-phosphate(2-) + CTP(3-)  (intracellular)
   Genes: CRES_0214 or MetaCyc_GIVW_225_MONOMER
   KEGG R05633

5. dimethyallyl diphosphate:NADP+ oxidoreductase, EC 1.17.1.2
   Dimethylallyl diphosphate + H2O + NADP(+) <=> H(+) + NADPH + 1-hydroxy-2-methyl-2-(E)-butenyl 4-diphosphate  (intracellular)
   Genes: CRES_1585 or MetaCyc_GIVW_1619_MONOMER
   KEGG R07219

6. (E)-4-hydroxy-3-methylbut-2-en-1-yl-diphosphate:oxidized ferredoxin oxidoreductase (hydrating), EC 1.17.7.1
   H(+) + 2-C-methyl-D-erythritol 2,4-cyclic diphosphate(2-) + 2 reduced ferredoxin <=> 2 oxidized ferredoxin + H2O + 1-hydroxy-2-methyl-2-(E)-butenyl 4-diphosphate  (intracellular)
   Genes: CRES_1255 or MetaCyc_GIVW_1287_MONOMER
   KEGG R08689

7. R08210, EC 1.17.1.2
   Dimethylallyl diphosphate + H2O + NAD(+) <=> H(+) + NADH(2-) + 1-hydroxy-2-methyl-2-(E)-butenyl 4-diphosphate  (intracellular)
   Genes: CRES_1585
   KEGG R08210

8. isopentenyl-diphosphate:NAD(P)+ oxidoreductase, EC 1.17.1.2
   H2O + NADP(+) + Isopentenyl diphosphate <=> H(+) + NADPH + 1-hydroxy-2-methyl-2-(E)-butenyl 4-diphosphate  (intracellular)
   Genes: CRES_1585 or MetaCyc_GIVW_1619_MONOMER
   KEGG R05884

9. isopentenyl-diphosphate:NAD+ oxidoreductase, EC 1.17.1.2
   H2O + NAD(+) + Isopentenyl diphosphate <=> H(+) + NADH(2-) + 1-hydroxy-2-methyl-2-(E)-butenyl 4-diphosphate  (intracellular)
   Genes: CRES_1585
   KEGG R08209

10. 2-trans,6-trans-farnesol:NADP+ 1-oxidoreductase, EC 1.1.1.216
   H(+) + (2E,6E)-farnesal + NADPH <=> (2E,6E)-farnesol + NADP(+)  (intracellular)
   KEGG R03264

11. ATP:4-(Cytidine 5'-diphospho)-2-C-methyl-D-erythritol 2-phosphotransferase, EC 2.7.1.148
   H(+) + 4-CDP-2-C-methyl-D-erythritol 2-phosphate + ADP <=> 4-CDP-2-C-methyl-D-erythritol(2-) + ATP  (intracellular)
   Genes: CRES_1644 or MetaCyc_GIVW_1680_MONOMER
   KEGG R05634

12. 2-Phospho-4-(cytidine 5'-diphospho)-2-C-methyl-D-erythritol CMP-lyase (cyclizing), EC 4.6.1.12
   4-CDP-2-C-methyl-D-erythritol 2-phosphate <=> 2-C-methyl-D-erythritol 2,4-cyclic diphosphate(2-) + CMP  (intracellular)
   Genes: CRES_0215 or MetaCyc_GIVW_226_MONOMER
   KEGG R05637

13. Isopentenyl-diphosphate delta3-delta2-isomerase, EC 5.3.3.2
   Dimethylallyl diphosphate <=> Isopentenyl diphosphate  (intracellular)
   KEGG R01123

14. GPPSYN-RXN, EC 2.5.1.1, 2.5.1.10, 2.5.1.29
   Dimethylallyl diphosphate + Isopentenyl diphosphate <=> Geranyl diphosphate + diphosphate(3-)  (intracellular)
   Genes: CRES_0779
   KEGG R01658

15. Z-farnesyl diphosphate synthase, EC 2.5.1.68
   3 H(+) + Geranyl diphosphate + Isopentenyl diphosphate <=> diphosphate(3-) + (2Z,6E)-Farnesyl diphosphate  (intracellular)
   Genes: CRES_1604
   KEGG R08528

16. Geranyl-diphosphate:isopentenyl-diphosphate geranyltrans-transferase, EC 2.5.1.1, 2.5.1.10, 2.5.1.29
   Geranyl diphosphate + Isopentenyl diphosphate <=> diphosphate(3-) + Farnesyl diphosphate  (intracellular)
   Genes: CRES_0779
   KEGG R02003

17. (2E,6E)-farnesyl-diphosphate:isopentenyl-diphosphate cistransferase (adding 8 isopentenyl units), EC 2.5.1.31
   Farnesyl diphosphate + 8 Isopentenyl diphosphate <=> 8 diphosphate(3-) + Undecaprenyl diphosphate  (intracellular)
   Genes: CRES_0689 or MetaCyc_GIVW_707_MONOMER or MetaCyc_GIVW_1638_MONOMER
   KEGG R06447

18. trans,trans-Farnesyl-diphosphate:isopentenyl-diphosphate farnesyltranstransferase, EC 2.5.1.29
   Farnesyl diphosphate + Isopentenyl diphosphate <=> diphosphate(3-) + Geranylgeranyl diphosphate  (intracellular)
   Genes: CRES_0779
   KEGG R02061

19. (2E,6E)-farnesyl-diphosphate:isopentenyl-diphosphate farnesyltranstransferase (adding 4 isopentenyl units), EC 2.5.1.30
   Farnesyl diphosphate + 4 Isopentenyl diphosphate <=> 4 diphosphate(3-) + all-trans-Heptaprenyl diphosphate  (intracellular)
   Genes: CRES_1916 or MetaCyc_GIVW_799_MONOMER or MetaCyc_GIVW_1957_MONOMER
   KEGG R09247

Genes: CRES_0563, CRES_0919, CRES_1674, CRES_1169, MetaCyc_GIVW_1201_MONOMER, CRES_1257, MetaCyc_GIVW_1289_MONOMER, CRES_0214, MetaCyc_GIVW_225_MONOMER, CRES_1644, MetaCyc_GIVW_1680_MONOMER, CRES_0215, MetaCyc_GIVW_226_MONOMER, CRES_1255, MetaCyc_GIVW_1287_MONOMER, CRES_1585, MetaCyc_GIVW_1619_MONOMER, CRES_0779, CRES_1604, CRES_0689, MetaCyc_GIVW_707_MONOMER, MetaCyc_GIVW_1638_MONOMER, CRES_1916, MetaCyc_GIVW_799_MONOMER, MetaCyc_GIVW_1957_MONOMER